# Biosynthesis of secondary metabolites - Lignipirellula cremea (part 2 of 2)
KEGG pathway lcre01110
Organism: Lignipirellula cremea (Prokaryotes > Bacteria > Planctomycetota > Lignipirellula)
Projected from a reference pathway through KEGG orthologs, so not all of it need apply to this organism.

Further reactions
* Acyl-carrier protein + Malonyl-CoA <=> Malonyl-[acyl-carrier protein]. Malonyl-CoA + Acyl-carrier protein <=> CoA + Malonyl-[acyl-carrier protein] (R01626, EC 2.3.1.39). Catalysed by [acyl-carrier-protein] S-malonyltransferase: fabD (Pla8534_07560), Pla8534_17940.
* Acetyl-CoA <=> Malonyl-CoA. ATP + Acetyl-CoA + HCO3- <=> ADP + Orthophosphate + Malonyl-CoA (R00742, EC 6.4.1.2). Catalysed by acetyl-CoA carboxylase, biotin carboxylase subunit: accC (Pla8534_45990); acetyl-CoA carboxylase carboxyl transferase subunit alpha: accA (Pla8534_61920); acetyl-CoA carboxylase carboxyl transferase subunit beta: accD (Pla8534_41550); acetyl-CoA carboxylase biotin carboxyl carrier protein: accB (Pla8534_46000).
* Acetaldehyde <=> Acetate. Acetaldehyde + NAD+ + H2O <=> Acetate + NADH + H+ (R00710, EC 1.2.1.3). Catalysed by aldehyde dehydrogenase (NAD+): betB (Pla8534_29270).
* Acetate <=> Acetyl-CoA. ATP + Acetate + CoA <=> AMP + Diphosphate + Acetyl-CoA (R00235, EC 6.2.1.1). Catalysed by acetyl-CoA synthetase: acsA (Pla8534_20080).
* Propanoyl-CoA + Acetyl-CoA <=> 2-Methylacetoacetyl-CoA. Propanoyl-CoA + Acetyl-CoA <=> CoA + 2-Methylacetoacetyl-CoA (R00927, EC 2.3.1.16). Catalysed by acetyl-CoA acyltransferase: fadA.
* Malonyl-CoA <=> Dodecanoyl-[acyl-carrier protein]. Malonyl-CoA + Acetyl-CoA <=> Dodecanoyl-[acyl-carrier protein] (R11671). Catalysed by 3-oxoacyl-[acyl-carrier protein] reductase: fabG_1 (Pla8534_07550), fabG_4 (Pla8534_33250), fabG_7 (Pla8534_35560), fabG_11 (Pla8534_60460), gdhI_2 (Pla8534_70390); enoyl-[acyl-carrier protein] reductase I: fabI_1 (Pla8534_22170), fabI_2 (Pla8534_61830); [acyl-carrier-protein] S-malonyltransferase: fabD, Pla8534_17940.
* L-Aspartate <=> Oxaloacetate. L-Aspartate + 2-Oxoglutarate <=> Oxaloacetate + L-Glutamate (R00355, EC 2.6.1.1). Catalysed by aspartate aminotransferase: Pla8534_21210; aspartate aminotransferase: aspC_1.
* Oxaloacetate <=> Phosphoenolpyruvate. ATP + Oxaloacetate <=> ADP + Phosphoenolpyruvate + CO2 (R00341, EC 4.1.1.49). Catalysed by phosphoenolpyruvate carboxykinase (ATP): pckA (Pla8534_47830).
* Pyruvate <=> Phosphoenolpyruvate. ATP + Pyruvate <=> ADP + Phosphoenolpyruvate (R00200, EC 2.7.1.40). Catalysed by pyruvate kinase: pyk (Pla8534_16240), ttuE (Pla8534_16250).
* Pyruvate <=> Acetyl-CoA. Pyruvate + CoA + NAD+ <=> Acetyl-CoA + CO2 + NADH + H+ (R00209, EC 1.2.1.104). Catalysed by pyruvate dehydrogenase E1 component: aceE (Pla8534_50730); dihydrolipoyl dehydrogenase: lpdA; pyruvate dehydrogenase E2 component (dihydrolipoyllysine-residue acetyltransferase): pdhC (Pla8534_50740).
* Pyruvate <=> Acetyl-CoA. 2 Reduced ferredoxin + Acetyl-CoA + CO2 + 2 H+ <=> 2 Oxidized ferredoxin + Pyruvate + CoA (R01196, EC 1.2.7.1, 1.2.7.11). Catalysed by 2-oxoglutarate/2-oxoacid ferredoxin oxidoreductase subunit alpha: korA (Pla8534_60610); 2-oxoglutarate/2-oxoacid ferredoxin oxidoreductase subunit beta: korB (Pla8534_60620); pyruvate-ferredoxin/flavodoxin oxidoreductase: nifJ (Pla8534_67870).
* 4-Coumarate <=> 4-Hydroxystyrene. 4-Coumarate <=> 4-Hydroxystyrene + CO2 (R02952, EC 4.1.1.102). Catalysed by flavin prenyltransferase: Pla8534_22110.
* L-Tyrosine <=> 3-(4-Hydroxyphenyl)pyruvate. L-Tyrosine + 2-Oxoglutarate <=> 3-(4-Hydroxyphenyl)pyruvate + L-Glutamate (R00734, EC 2.6.1.1, 2.6.1.9). Catalysed by aspartate aminotransferase: Pla8534_21210; aspartate aminotransferase: aspC_1; histidinol-phosphate aminotransferase: hisC.
* Dimethylallyl diphosphate <=> tRNA containing 6-isopentenyladenosine. Dimethylallyl diphosphate + tRNA adenine <=> Diphosphate + tRNA containing 6-isopentenyladenosine (R01122, EC 2.5.1.75). Catalysed by tRNA dimethylallyltransferase: miaA (Pla8534_13200).
* Dimethylallyl diphosphate <=> 1-Hydroxy-2-methyl-2-butenyl 4-diphosphate. Dimethylallyl diphosphate + 2 Oxidized ferredoxin + H2O <=> 1-Hydroxy-2-methyl-2-butenyl 4-diphosphate + 2 Reduced ferredoxin + 2 H+ (R08210, EC 1.17.7.4). Catalysed by 4-hydroxy-3-methylbut-2-en-1-yl diphosphate reductase: ispH.
* Chorismate <=> 3-[(1-Carboxyvinyl)oxy]benzoate. Chorismate <=> 3-[(1-Carboxyvinyl)oxy]benzoate + H2O (R10666, EC 4.2.1.151). Catalysed by chorismate dehydratase: mqnA (Pla8534_56100).
* 3-[(1-Carboxyvinyl)oxy]benzoate <=> 6-Amino-6-deoxyfutalosine. S-Adenosyl-L-methionine + 3-[(1-Carboxyvinyl)oxy]benzoate + H2O <=> 6-Amino-6-deoxyfutalosine + L-Methionine + HCO3- (R10667, EC 2.5.1.120). Catalysed by aminodeoxyfutalosine synthase: mqnE_1 (Pla8534_17400).
* Dehypoxanthine futalosine <=> Cyclic dehypoxanthine futalosine. Dehypoxanthine futalosine + S-Adenosyl-L-methionine <=> Cyclic dehypoxanthine futalosine + 5'-Deoxyadenosine + L-Methionine (R08588, EC 1.21.98.1). Catalysed by cyclic dehypoxanthinyl futalosine synthase: mqnE_2 (Pla8534_56090).
* Cyclic dehypoxanthine futalosine <=> 1,4-Dihydroxy-6-naphthoate. Cyclic dehypoxanthine futalosine <=> 1,4-Dihydroxy-6-naphthoate + Glycerone (R08589, EC 4.1.99.29). Catalysed by 5,8-dihydroxy-2-naphthoate synthase: mqnD (Pla8534_45390).
* 6-Amino-6-deoxyfutalosine <=> Futalosine. 6-Amino-6-deoxyfutalosine + H2O <=> Futalosine + Ammonia (R10695, EC 3.5.4.40). Catalysed by aminodeoxyfutalosine deaminase: Pla8534_48010.
* Futalosine <=> Dehypoxanthine futalosine. Futalosine + H2O <=> Dehypoxanthine futalosine + Hypoxanthine (R08587, EC 3.2.2.26). Catalysed by futalosine hydrolase: mqnB (Pla8534_45380).
* (S)-2-Acetolactate <=> (R)-Acetoin. (S)-2-Acetolactate <=> (R)-Acetoin + CO2 (R02948, EC 4.1.1.5). Catalysed by acetolactate decarboxylase: aldB (Pla8534_37060).
* 2-Oxoglutarate <=> Succinyl-CoA. 2 Reduced ferredoxin + Succinyl-CoA + CO2 + 2 H+ <=> 2 Oxidized ferredoxin + 2-Oxoglutarate + CoA (R01197, EC 1.2.7.11, 1.2.7.3). Catalysed by 2-oxoglutarate/2-oxoacid ferredoxin oxidoreductase subunit alpha: korA; 2-oxoglutarate/2-oxoacid ferredoxin oxidoreductase subunit beta: korB.
* 2-Oxoglutarate <=> Succinyl-CoA. 2-Oxoglutarate + CoA + NAD+ <=> Succinyl-CoA + CO2 + NADH + H+ (R08549, EC 1.2.1.105). Catalysed by 2-oxoglutarate dehydrogenase E1 component: sucA (Pla8534_28080); dihydrolipoyl dehydrogenase: lpdA; 2-oxoglutarate dehydrogenase E2 component (dihydrolipoamide succinyltransferase): sucB (Pla8534_38920).
* L-Glutamate <=> 2-Oxoglutarate. 2 L-Glutamate + NADP+ <=> L-Glutamine + 2-Oxoglutarate + NADPH + H+ (R00114, EC 1.4.1.13). Catalysed by glutamate synthase (NADPH) large chain: gltB_1 (Pla8534_44750); glutamate synthase (NADPH) small chain: gltB_2 (Pla8534_44760), gltD (Pla8534_67770).
* L-Glutamate <=> L-Glutamyl 5-phosphate. ATP + L-Glutamate <=> ADP + L-Glutamyl 5-phosphate (R00239, EC 2.7.2.11). Catalysed by glutamate 5-kinase: proB (Pla8534_20840).
* L-Glutamate <=> N-Acetyl-L-glutamate. Acetyl-CoA + L-Glutamate <=> CoA + N-Acetyl-L-glutamate (R00259, EC 2.3.1.1). Catalysed by glutamate N-acetyltransferase / amino-acid N-acetyltransferase: argJ (Pla8534_41240); N-acetylglutamate synthase: ypeA (Pla8534_25580).
* N-Acetyl-L-glutamate <=> N-Acetyl-L-glutamate 5-phosphate. ATP + N-Acetyl-L-glutamate <=> ADP + N-Acetyl-L-glutamate 5-phosphate (R02649, EC 2.7.2.8). Catalysed by acetylglutamate kinase: argB (Pla8534_41410).
* L-Glutamate + L-Aspartate 4-semialdehyde <=> 2-Oxoglutarate + L-2,4-Diaminobutanoate (R06977, EC 2.6.1.76). Catalysed by diaminobutyrate-2-oxoglutarate transaminase: ectB (Pla8534_45080).
* Links L-2,4-Diaminobutanoate and 1,3-Diaminopropane. L-2,4-Diaminobutanoate <=> 1,3-Diaminopropane + CO2 (R07650, EC 4.1.1.86). Catalysed by L-2,4-diaminobutyrate decarboxylase: ddc (Pla8534_29530).
* Uroporphyrinogen I <=> Coproporphyrinogen I. Uroporphyrinogen I <=> Coproporphyrinogen I + 4 CO2 (R04972, EC 4.1.1.37). Catalysed by uroporphyrinogen decarboxylase: hemE.
* Coproporphyrinogen III <=> Coproporphyrin III. Coproporphyrinogen III + 3 Oxygen <=> Coproporphyrin III + 3 Hydrogen peroxide (R04178, EC 1.3.3.15). Catalysed by protoporphyrinogen/coproporphyrinogen III oxidase: hemY.
* Protoporphyrin <=> Magnesium protoporphyrin. ATP + Protoporphyrin + Magnesium cation + H2O <=> ADP + Orthophosphate + Magnesium protoporphyrin + 2 H+ (R03877, EC 6.6.1.1). Catalysed by magnesium chelatase subunit I: Pla8534_54320.
* Heme <=> Heme O. Heme + H2O + trans,trans-Farnesyl diphosphate <=> Heme O + Diphosphate (R07411, EC 2.5.1.141). Catalysed by heme o synthase: ctaB (Pla8534_48380).
* Heme O <=> Heme A. Heme O + H2O + 2 Acceptor <=> Heme A + 2 Reduced acceptor (R07412, EC 1.17.99.9). Catalysed by heme a synthase: ctaA (Pla8534_48370).
* 3-Phospho-D-glycerate <=> 3-Phospho-D-glyceroyl phosphate. ATP + 3-Phospho-D-glycerate <=> ADP + 3-Phospho-D-glyceroyl phosphate (R01512, EC 2.7.2.3). Catalysed by phosphoglycerate kinase: pgk (Pla8534_32650).
* 3-Phospho-D-glycerate <=> 3-Phosphonooxypyruvate. 3-Phospho-D-glycerate + NAD+ <=> 3-Phosphonooxypyruvate + NADH + H+ (R01513, EC 1.1.1.95). Catalysed by D-3-phosphoglycerate dehydrogenase / 2-oxoglutarate reductase: serA_1 (Pla8534_14470), serA_2 (Pla8534_20610).
* L-Serine <=> Pyruvate. L-Serine <=> Pyruvate + Ammonia (R00220, EC 4.3.1.19). Catalysed by threonine dehydratase: ilvA (Pla8534_46450).
* O-Phospho-L-serine <=> 3-Phosphonooxypyruvate. O-Phospho-L-serine + 2-Oxoglutarate <=> 3-Phosphonooxypyruvate + L-Glutamate (R04173, EC 2.6.1.52). Catalysed by phosphoserine aminotransferase: serC (Pla8534_14480).
* L-Cystathionine <=> L-Cysteine. L-Cystathionine + H2O <=> L-Cysteine + Ammonia + 2-Oxobutanoate (R01001, EC 4.4.1.1). Catalysed by cystathionine gamma-lyase: metC (Pla8534_11090).
* L-Homocysteine <=> L-Methionine. 5-Methyltetrahydrofolate + L-Homocysteine <=> Tetrahydrofolate + L-Methionine (R00946, EC 2.1.1.13). Catalysed by 5-methyltetrahydrofolate--homocysteine methyltransferase: metH (Pla8534_38940).
* 2-(2'-Methylthio)ethylmalic acid <=> 3-(2'-Methylthio)ethylmalic acid (R08620, EC 4.2.1.170). Catalysed by 3-isopropylmalate/(R)-2-methylmalate dehydratase large subunit: leuC.
* 2-Oxo-5-methylthiopentanoic acid <=> Homomethionine. 2-Oxo-5-methylthiopentanoic acid + L-Amino acid <=> Homomethionine + 2-Oxo acid (R08622, EC 2.6.1.-). Catalysed by branched-chain amino acid aminotransferase: ilvE, dat.
* D-Glycerate <=> 2-Phospho-D-glycerate. D-Glycerate + ATP <=> 2-Phospho-D-glycerate + ADP (R08572, EC 2.7.1.165). Catalysed by glycerate 2-kinase: ttuD (Pla8534_60850).
* 2-Phospho-D-glycerate <=> Phosphoenolpyruvate. 2-Phospho-D-glycerate <=> Phosphoenolpyruvate + H2O (R00658, EC 4.2.1.11). Catalysed by enolase 1/2/3: eno (Pla8534_41190).
* 2-Phospho-D-glycerate <=> 3-Phospho-D-glycerate (R01518, EC 5.4.2.12). Catalysed by 2,3-bisphosphoglycerate-independent phosphoglycerate mutase: Pla8534_47760, Pla8534_63590.
* Ammonia <=> L-Glutamine. L-Glutamine + H2O <=> L-Glutamate + Ammonia (R00256, EC 3.5.1.2, 6.3.5.5). Catalysed by carbamoyl-phosphate synthase large subunit: carB; carbamoyl-phosphate synthase small subunit: carA; phosphoribosylformylglycinamidine synthase subunit PurQ / glutaminase: purQ (Pla8534_45770).
* L-Proline <=> (S)-1-Pyrroline-5-carboxylate. L-Proline + NAD+ <=> (S)-1-Pyrroline-5-carboxylate + NADH + H+ (R01248, EC 1.5.1.2). Catalysed by pyrroline-5-carboxylate reductase: proC (Pla8534_56620).
* L-Proline <=> (S)-1-Pyrroline-5-carboxylate. L-Proline + NADP+ <=> (S)-1-Pyrroline-5-carboxylate + NADPH + H+ (R01251, EC 1.5.1.2). Catalysed by pyrroline-5-carboxylate reductase: proC.
* L-Proline <=> (S)-1-Pyrroline-5-carboxylate. L-Proline + Quinone <=> (S)-1-Pyrroline-5-carboxylate + Hydroquinone (R01253, EC 1.5.5.2). Catalysed by RHH-type transcriptional regulator, proline utilization regulon repressor / proline dehydrogenase / delta 1-pyrroline-5-carboxylate dehydrogenase: putA (Pla8534_21030).
* ATP + Glycerol <=> ADP + sn-Glycerol 3-phosphate (R00847, EC 2.7.1.30). Catalysed by glycerol kinase: glpK (Pla8534_34030).
* Links D-Glyceraldehyde and D-Glycerate. D-Glyceraldehyde + NAD+ + H2O <=> D-Glycerate + NADH + H+ (R01752, EC 1.2.1.3). Catalysed by aldehyde dehydrogenase (NAD+): betB.
* Phosphatidate <=> CDP-diacylglycerol. CTP + Phosphatidate <=> Diphosphate + CDP-diacylglycerol (R01799, EC 2.7.7.41). Catalysed by phosphatidate cytidylyltransferase: cdsA_1 (Pla8534_13650), cdsA_2 (Pla8534_41330), cdsA_3 (Pla8534_50870).
* Phosphatidate <=> 1-Acyl-sn-glycerol 3-phosphate. Phosphatidate + CoA <=> 1-Acyl-sn-glycerol 3-phosphate + Acyl-CoA (R02241, EC 2.3.1.51). Catalysed by 1-acyl-sn-glycerol-3-phosphate acyltransferase: plsC (Pla8534_56670), Pla8534_57660.
* ADP <=> ATP. ATP + NDP <=> ADP + Nucleoside triphosphate (R00331, EC 2.7.4.6). Catalysed by nucleoside-diphosphate kinase: ndk (Pla8534_47060).
* L-Glutamate 5-semialdehyde <=> L-Glutamyl 5-phosphate. L-Glutamate 5-semialdehyde + Orthophosphate + NADP+ <=> L-Glutamyl 5-phosphate + NADPH + H+ (R03313, EC 1.2.1.41). Catalysed by glutamate-5-semialdehyde dehydrogenase: proA_1 (Pla8534_07530).
* N-Acetyl-L-glutamate 5-semialdehyde <=> N-Acetyl-L-glutamate 5-phosphate. N-Acetyl-L-glutamate 5-semialdehyde + Orthophosphate + NADP+ <=> N-Acetyl-L-glutamate 5-phosphate + NADPH + H+ (R03443, EC 1.2.1.38). Catalysed by N-acetyl-gamma-glutamyl-phosphate reductase: argC (Pla8534_41250).
* S-Adenosylmethioninamine + Putrescine <=> Spermidine. S-Adenosylmethioninamine + Putrescine <=> 5'-Methylthioadenosine + Spermidine (R01920, EC 2.5.1.16). Catalysed by spermidine synthase: speE (Pla8534_52350).
* sn-Glycerol 3-phosphate <=> Glycerone phosphate. sn-Glycerol 3-phosphate + FAD <=> Glycerone phosphate + FADH2 (R00848, EC 1.1.5.3). Catalysed by glycerol-3-phosphate dehydrogenase: glpD (Pla8534_57810).
* D-Ribulose 5-phosphate <=> D-Xylulose 5-phosphate (R01529, EC 5.1.3.1). Catalysed by ribulose-phosphate 3-epimerase: rpe (Pla8534_41570).
* 2-Polyprenyl-6-methoxy-1,4-benzoquinone <=> 2-Polyprenyl-3-methyl-6-methoxy-1,4-benzoquinone. 2-Polyprenyl-6-methoxy-1,4-benzoquinone + S-Adenosyl-L-methionine <=> 2-Polyprenyl-3-methyl-6-methoxy-1,4-benzoquinone + S-Adenosyl-L-homocysteine (R08774). Catalysed by demethylmenaquinone methyltransferase / 2-methoxy-6-polyprenyl-1,4-benzoquinol methylase: ubiE_3.
* D-Fructose 6-phosphate <=> D-Fructose 1,6-bisphosphate. ATP + D-Fructose 6-phosphate <=> ADP + D-Fructose 1,6-bisphosphate (R00756, EC 2.7.1.11). Catalysed by 6-phosphofructokinase 1: pfkA_3 (Pla8534_67940); ATP-dependent phosphofructokinase / diphosphate-dependent phosphofructokinase: pfkA_1 (Pla8534_09290), pfkA1_1 (Pla8534_11360), pfkA_2 (Pla8534_11970), pfp (Pla8534_25780), pfkA1_2 (Pla8534_28360).
* D-Fructose 1,6-bisphosphate <=> Glycerone phosphate + D-Glyceraldehyde 3-phosphate (R01068, EC 4.1.2.13). Catalysed by fructose-bisphosphate aldolase, class I: Pla8534_68480; fructose-bisphosphate aldolase, class II: fbaA (Pla8534_59820).
* D-Glyceraldehyde 3-phosphate <=> Glycerone phosphate (R01015, EC 5.3.1.1). Catalysed by triosephosphate isomerase (TIM): Pla8534_20260.
* D-Glyceraldehyde 3-phosphate <=> 3-Phospho-D-glyceroyl phosphate. D-Glyceraldehyde 3-phosphate + Orthophosphate + NAD+ <=> 3-Phospho-D-glyceroyl phosphate + NADH + H+ (R01061, EC 1.2.1.12). Catalysed by glyceraldehyde 3-phosphate dehydrogenase (phosphorylating): gapA (Pla8534_07170).
* D-Glyceraldehyde 3-phosphate + D-Fructose 6-phosphate <=> D-Erythrose 4-phosphate + D-Xylulose 5-phosphate. D-Fructose 6-phosphate + D-Glyceraldehyde 3-phosphate <=> D-Erythrose 4-phosphate + D-Xylulose 5-phosphate (R01067, EC 2.2.1.1). Catalysed by transketolase: tkt (Pla8534_05140), dxs_2 (Pla8534_69510), fas2 (Pla8534_69520).
* D-Glyceraldehyde 3-phosphate + Sedoheptulose 7-phosphate <=> D-Xylulose 5-phosphate + D-Ribose 5-phosphate. Sedoheptulose 7-phosphate + D-Glyceraldehyde 3-phosphate <=> D-Ribose 5-phosphate + D-Xylulose 5-phosphate (R01641, EC 2.2.1.1). Catalysed by transketolase: tkt, dxs_2, fas2.
* D-Ribose 5-phosphate <=> 5-Phospho-alpha-D-ribose 1-diphosphate. ATP + D-Ribose 5-phosphate <=> AMP + 5-Phospho-alpha-D-ribose 1-diphosphate (R01049, EC 2.7.6.1). Catalysed by ribose-phosphate pyrophosphokinase: prs (Pla8534_41460).
* D-Ribose 5-phosphate <=> D-Ribulose 5-phosphate (R01056, EC 5.3.1.6). Catalysed by ribose 5-phosphate isomerase A: rpiA (Pla8534_20070).
* D-Glyceraldehyde 3-phosphate + Sedoheptulose 7-phosphate <=> D-Erythrose 4-phosphate + D-Fructose 6-phosphate. Sedoheptulose 7-phosphate + D-Glyceraldehyde 3-phosphate <=> D-Erythrose 4-phosphate + D-Fructose 6-phosphate (R08575, EC 2.2.1.2). Catalysed by transaldolase: tal (Pla8534_21480).
* D-Fructose 6-phosphate <=> D-Fructose 1,6-bisphosphate. D-Fructose 1,6-bisphosphate + H2O <=> D-Fructose 6-phosphate + Orthophosphate (R00762, EC 3.1.3.11). Catalysed by fructose-1,6-bisphosphatase I: fbp (Pla8534_52860).
* D-Fructose 6-phosphate <=> D-Fructose 1,6-bisphosphate. Diphosphate + D-Fructose 6-phosphate <=> Orthophosphate + D-Fructose 1,6-bisphosphate (R00764, EC 2.7.1.90). Catalysed by ATP-dependent phosphofructokinase / diphosphate-dependent phosphofructokinase: pfkA_1, pfkA1_1, pfkA_2, pfp, pfkA1_2.
* L-2-Aminoadipate <=> 2-Oxoadipate. L-2-Aminoadipate + 2-Oxoglutarate <=> 2-Oxoadipate + L-Glutamate (R01939, EC 2.6.1.39). Catalysed by 2-aminoadipate transaminase: lysN.
* 2-Oxoadipate <=> Glutaryl-CoA. 2-Oxoadipate + CoA + NAD+ <=> Glutaryl-CoA + CO2 + NADH + H+ (R01933, EC 1.2.1.-). Catalysed by dihydrolipoyl dehydrogenase: lpdA; 2-oxoglutarate dehydrogenase E2 component (dihydrolipoamide succinyltransferase): sucB.
* Indole <=> L-Tryptophan. L-Serine + Indole <=> L-Tryptophan + H2O (R00674, EC 4.2.1.20). Catalysed by tryptophan synthase alpha chain: trpA; tryptophan synthase beta chain: trpB.
* S-Adenosyl-L-methionine <=> S-Adenosylmethioninamine. S-Adenosyl-L-methionine + H+ <=> S-Adenosylmethioninamine + CO2 (R00178, EC 4.1.1.50). Catalysed by S-adenosylmethionine decarboxylase: speH (Pla8534_54350).
* L-Arginine <=> L-Citrulline. L-Arginine + H2O <=> L-Citrulline + Ammonia (R00552, EC 3.5.3.6). Catalysed by arginine deiminase: arcA (Pla8534_62380).
* L-Arginine <=> Agmatine. L-Arginine <=> Agmatine + CO2 (R00566, EC 4.1.1.19). Catalysed by arginine decarboxylase: speA (Pla8534_17260).
* Agmatine <=> N-Carbamoylputrescine. Agmatine + H2O <=> N-Carbamoylputrescine + Ammonia (R01416, EC 3.5.3.12). Catalysed by agmatine deiminase: aguA (Pla8534_60810).
* Isocitrate <=> 2-Oxoglutarate. Isocitrate + NAD+ <=> 2-Oxoglutarate + CO2 + NADH + H+ (R00709, EC 1.1.1.41). Catalysed by isocitrate dehydrogenase (NAD+): icd (Pla8534_40010).
* (S)-Malate <=> Fumarate. (S)-Malate <=> Fumarate + H2O (R01082, EC 4.2.1.2). Catalysed by fumarate hydratase, class II: fumC (Pla8534_61410).
* D-Glucose 1-phosphate <=> alpha-D-Glucose 6-phosphate (R00959, EC 5.4.2.2). Catalysed by phosphoglucomutase: pgcA (Pla8534_17890).
* alpha-D-Glucose 6-phosphate <=> beta-D-Glucose 6-phosphate (R02739, EC 5.3.1.9). Catalysed by glucose-6-phosphate isomerase: pgi (Pla8534_38790).
* beta-D-Glucose 6-phosphate <=> D-Glucono-1,5-lactone 6-phosphate. beta-D-Glucose 6-phosphate + NADP+ <=> D-Glucono-1,5-lactone 6-phosphate + NADPH + H+ (R02736, EC 1.1.1.363, 1.1.1.49). Catalysed by glucose-6-phosphate 1-dehydrogenase: zwf (Pla8534_41880).
* D-Glucono-1,5-lactone 6-phosphate <=> 6-Phospho-D-gluconate. D-Glucono-1,5-lactone 6-phosphate + H2O <=> 6-Phospho-D-gluconate (R02035, EC 3.1.1.31). Catalysed by 6-phosphogluconolactonase: pgl_2 (Pla8534_20880); 6-phosphogluconolactonase: pgl_1 (Pla8534_16520), pgl_3 (Pla8534_28610), pgl_4 (Pla8534_31870), pgl_5 (Pla8534_43760).
* 6-Phospho-D-gluconate <=> D-Ribulose 5-phosphate. 6-Phospho-D-gluconate + NADP+ <=> D-Ribulose 5-phosphate + CO2 + NADPH + H+ (R01528, EC 1.1.1.44). Catalysed by 6-phosphogluconate dehydrogenase: gndA (Pla8534_38690).
* 6-Phospho-D-gluconate <=> D-Ribulose 5-phosphate. 6-Phospho-D-gluconate + NAD+ <=> D-Ribulose 5-phosphate + CO2 + NADH + H+ (R10221, EC 1.1.1.343). Catalysed by 6-phosphogluconate dehydrogenase: gndA.
* beta-D-Glucose 6-phosphate <=> D-Glucono-1,5-lactone 6-phosphate. beta-D-Glucose 6-phosphate + NAD+ <=> D-Glucono-1,5-lactone 6-phosphate + NADH + H+ (R10907, EC 1.1.1.363). Catalysed by glucose-6-phosphate 1-dehydrogenase: zwf.
* alpha-D-Glucose 6-phosphate <=> beta-D-Fructose 6-phosphate (R02740, EC 5.3.1.9). Catalysed by glucose-6-phosphate isomerase: pgi.
* alpha-D-Glucose 6-phosphate <=> D-Fructose 6-phosphate (R13199, EC 5.3.1.9). Catalysed by glucose-6-phosphate isomerase: pgi.
* D-Glucose 1-phosphate <=> D-Glucose 6-phosphate (R08639, EC 5.4.2.2). Catalysed by phosphoglucomutase: pgcA.
* D-Glucose 6-phosphate <=> D-Glucose. ATP + D-Glucose <=> ADP + D-Glucose 6-phosphate (R00299, EC 2.7.1.2). Catalysed by glucokinase: glcK_1 (Pla8534_20380), glcK_2 (Pla8534_61300), glkA (Pla8534_65410).
* D-Glucono-1,5-lactone <=> D-Gluconic acid. D-Glucono-1,5-lactone + H2O <=> D-Gluconic acid (R01519, EC 3.1.1.17). Catalysed by gluconolactonase: gnl_1 (Pla8534_02670), gnl_2 (Pla8534_06920), gnl_3 (Pla8534_14600), gnl_4 (Pla8534_23690), gnl_6 (Pla8534_32310), gnl_7 (Pla8534_32770), gnl_8 (Pla8534_39500), gnl_9 (Pla8534_41520), gnl_11 (Pla8534_56580).
* D-Glucose <=> D-Glucono-1,5-lactone. D-Glucose + Ubiquinone <=> D-Glucono-1,5-lactone + Ubiquinol (R06620, EC 1.1.5.2). Catalysed by quinoprotein glucose dehydrogenase: Pla8534_04170, gdhB (Pla8534_24970), Pla8534_31940.
* D-Glucose 6-phosphate <=> D-Fructose 6-phosphate (R00771, EC 5.3.1.9). Catalysed by glucose-6-phosphate isomerase: pgi.
* D-Glucose 6-phosphate <=> 1D-myo-Inositol 3-phosphate (R07324, EC 5.5.1.4). Catalysed by myo-inositol-1-phosphate synthase: ino1 (Pla8534_06140).
* 1D-myo-Inositol 3-phosphate <=> myo-Inositol. 1D-myo-Inositol 3-phosphate + H2O <=> myo-Inositol + Orthophosphate (R01187, EC 3.1.3.25). Catalysed by myo-inositol-1(or 4)-monophosphatase: suhB_1 (Pla8534_09920), suhB_2 (Pla8534_53110).
* Starch <=> D-Glucose 1-phosphate. Starch + Orthophosphate <=> Amylose + D-Glucose 1-phosphate (R02111, EC 2.4.1.1). Catalysed by glycogen phosphorylase: malP_1 (Pla8534_11930), malP_2 (Pla8534_21050); 4-alpha-glucanotransferase: malQ (Pla8534_09630); 4-alpha-glucanotransferase: amyA (Pla8534_70910).
* O-Succinyl-L-homoserine <=> Succinate + L-Cystathionine. O-Succinyl-L-homoserine + L-Cysteine <=> L-Cystathionine + Succinate (R03260, EC 2.5.1.48). Catalysed by cystathionine gamma-synthase: mdeA_2 (Pla8534_54540).
* Succinate <=> Succinyl-CoA. ATP + Succinate + CoA <=> ADP + Orthophosphate + Succinyl-CoA (R00405, EC 6.2.1.5). Catalysed by succinyl-CoA synthetase alpha subunit: sucD_2 (Pla8534_36820); succinyl-CoA synthetase beta subunit: sucC (Pla8534_36810).
* Succinate <=> Fumarate. Quinone + Succinate <=> Hydroquinone + Fumarate (R02164, EC 1.3.5.1). Catalysed by succinate dehydrogenase flavoprotein subunit: frdA (Pla8534_34640); succinate dehydrogenase iron-sulfur subunit: frdB_1 (Pla8534_18610), frdB_2 (Pla8534_34650); succinate dehydrogenase cytochrome b subunit: sdhC (Pla8534_34630).
* L-Threonine <=> Glycine. L-Threonine <=> Glycine + Acetaldehyde (R00751, EC 4.1.2.48). Catalysed by threonine aldolase: ltaA (Pla8534_59800).
* L-Threonine <=> 2-Oxobutanoate. L-Threonine <=> 2-Oxobutanoate + Ammonia (R00996, EC 4.3.1.19). Catalysed by threonine dehydratase: ilvA.
* Penicillin <=> 6-Aminopenicillanate. Penicillin + H2O <=> Carboxylate + 6-Aminopenicillanate (R02170, EC 3.5.1.11). Catalysed by penicillin G amidase: quiP (Pla8534_05240).
* Fe-coproporphyrin III <=> Coproporphyrin III. Fe-coproporphyrin III + 2 H+ <=> Coproporphyrin III + Fe2+ (R11329, EC 4.99.1.9). Catalysed by protoporphyrin/coproporphyrin ferrochelatase: hemH.
* Aminofructose 6-phosphate <=> Iminoerythrose 4-phosphate. Aminofructose 6-phosphate + D-Ribose 5-phosphate <=> Iminoerythrose 4-phosphate + Sedoheptulose 7-phosphate (R06590, EC 2.2.1.1). Catalysed by transketolase: tkt, dxs_2, fas2.
* AMP <=> ADP. ATP + AMP <=> 2 ADP (R00127, EC 2.7.4.3). Catalysed by adenylate kinase: adk (Pla8534_09690).
* IMP <=> 1-(5'-Phosphoribosyl)-5-formamido-4-imidazolecarboxamide. IMP + H2O <=> 1-(5'-Phosphoribosyl)-5-formamido-4-imidazolecarboxamide (R01127, EC 3.5.4.10). Catalysed by phosphoribosylaminoimidazolecarboxamide formyltransferase / IMP cyclohydrolase: purH (Pla8534_31030).
* IMP <=> Xanthosine 5'-phosphate. IMP + NAD+ + H2O <=> Xanthosine 5'-phosphate + NADH + H+ (R01130, EC 1.1.1.205). Catalysed by IMP dehydrogenase: guaB (Pla8534_10280).
* Xanthosine 5'-phosphate <=> Xanthine. Xanthosine 5'-phosphate + Diphosphate <=> Xanthine + 5-Phospho-alpha-D-ribose 1-diphosphate (R02142, EC 2.4.2.8). Catalysed by hypoxanthine phosphoribosyltransferase: hpt_1 (Pla8534_40320), hpt_2 (Pla8534_60300).
* Xanthosine 5'-phosphate <=> Xanthosine. Xanthosine 5'-phosphate + H2O <=> Xanthosine + Orthophosphate (R02719, EC 3.1.3.5). Catalysed by 5'-nucleotidase: yutF (Pla8534_31880); 5'/3'-nucleotidase: surE_1 (Pla8534_25820), surE_2 (Pla8534_38660).
* Xanthosine <=> Xanthine. Xanthosine + Orthophosphate <=> Xanthine + alpha-D-Ribose 1-phosphate (R02297, EC 2.4.2.1). Catalysed by purine-nucleoside phosphorylase: punA_1 (Pla8534_50710), punA_2 (Pla8534_66350).
* L-Asparagine <=> L-Aspartate. L-Asparagine + H2O <=> L-Aspartate + Ammonia (R00485, EC 3.5.1.1). Catalysed by L-asparaginase / beta-aspartyl-peptidase: iaaA (Pla8534_35010).
* Sulfate <=> Adenylyl sulfate. ATP + Sulfate <=> Diphosphate + Adenylyl sulfate (R00529, EC 2.7.7.4). Catalysed by bifunctional enzyme CysN/CysC: cysNC_1 (Pla8534_01130), cysNC_2 (Pla8534_19580); sulfate adenylyltransferase subunit 2: cysD_1 (Pla8534_01140), cysD_2 (Pla8534_19570).
* L-Asparagine <=> L-Aspartate. ATP + L-Aspartate + L-Glutamine + H2O <=> AMP + Diphosphate + L-Asparagine + L-Glutamate (R00578, EC 6.3.5.4). Catalysed by asparagine synthase (glutamine-hydrolysing): asnB_1 (Pla8534_15970), asnB_2 (Pla8534_20710).
* (S)-Lactate <=> Pyruvate. (S)-Lactate + NAD+ <=> Pyruvate + NADH + H+ (R00703, EC 1.1.1.27). Catalysed by L-lactate dehydrogenase: ldhB (Pla8534_09070), ldh (Pla8534_26680).
* Ethanol <=> Acetaldehyde. Ethanol + NADP+ <=> Acetaldehyde + NADPH + H+ (R00746, EC 1.1.1.2). Catalysed by alcohol/geraniol dehydrogenase (NADP+): ahr (Pla8534_14770).
* 5-Phosphoribosylamine <=> 5-Phospho-alpha-D-ribose 1-diphosphate. 5-Phosphoribosylamine + Diphosphate + L-Glutamate <=> L-Glutamine + 5-Phospho-alpha-D-ribose 1-diphosphate + H2O (R01072, EC 2.4.2.14). Catalysed by amidophosphoribosyltransferase: purF (Pla8534_33470).
* L-Leucine <=> 4-Methyl-2-oxopentanoate. L-Leucine + 2-Oxoglutarate <=> 4-Methyl-2-oxopentanoate + L-Glutamate (R01090, EC 2.6.1.42). Catalysed by branched-chain amino acid aminotransferase: ilvE, dat.
* alpha-D-Glucose <=> beta-D-Glucose (R01602, EC 5.1.3.3). Catalysed by aldose 1-epimerase: galM (Pla8534_17960), mro (Pla8534_31360).
* beta-D-Glucose <=> beta-D-Glucose 6-phosphate. ATP + beta-D-Glucose <=> ADP + beta-D-Glucose 6-phosphate (R01600, EC 2.7.1.2). Catalysed by glucokinase: glcK_1, glcK_2, glkA.
* Apo-[acyl-carrier protein] <=> Acyl-carrier protein. CoA + Apo-[acyl-carrier protein] <=> Adenosine 3',5'-bisphosphate + Acyl-carrier protein (R01625, EC 2.7.8.7). Catalysed by holo-[acyl-carrier protein] synthase: acpS (Pla8534_37190).
* alpha-D-Glucose <=> alpha-D-Glucose 6-phosphate. ATP + alpha-D-Glucose <=> ADP + alpha-D-Glucose 6-phosphate (R01786, EC 2.7.1.2). Catalysed by glucokinase: glcK_1, glcK_2, glkA.
* (S)-3-Hydroxybutanoyl-CoA <=> Acetoacetyl-CoA. (S)-3-Hydroxybutanoyl-CoA + NAD+ <=> Acetoacetyl-CoA + NADH + H+ (R01975, EC 1.1.1.35). Catalysed by 3-hydroxyacyl-CoA dehydrogenase / enoyl-CoA hydratase / 3-hydroxybutyryl-CoA epimerase / enoyl-CoA isomerase: fadB (Pla8534_61580).
* N-Acetylornithine <=> N-Acetyl-L-glutamate 5-semialdehyde. N-Acetylornithine + 2-Oxoglutarate <=> N-Acetyl-L-glutamate 5-semialdehyde + L-Glutamate (R02283, EC 2.6.1.11). Catalysed by acetylornithine/N-succinyldiaminopimelate aminotransferase: argD (Pla8534_41420).
* (S)-3-Hydroxybutanoyl-CoA <=> Crotonoyl-CoA. (S)-3-Hydroxybutanoyl-CoA <=> Crotonoyl-CoA + H2O (R03026, EC 4.2.1.150, 4.2.1.17). Catalysed by short-chain-enoyl-CoA hydratase: echA8_2 (Pla8534_51520); 3-hydroxyacyl-CoA dehydrogenase / enoyl-CoA hydratase / 3-hydroxybutyryl-CoA epimerase / enoyl-CoA isomerase: fadB.
* 5-Phosphoribosylamine <=> 5'-Phosphoribosylglycinamide. ATP + 5-Phosphoribosylamine + Glycine <=> ADP + Orthophosphate + 5'-Phosphoribosylglycinamide (R04144, EC 6.3.4.13). Catalysed by phosphoribosylamine---glycine ligase: purD (Pla8534_48270).
* 5'-Phosphoribosylglycinamide <=> 5'-Phosphoribosyl-N-formylglycinamide. 10-Formyltetrahydrofolate + 5'-Phosphoribosylglycinamide <=> Tetrahydrofolate + 5'-Phosphoribosyl-N-formylglycinamide (R04325, EC 2.1.2.2). Catalysed by phosphoribosylglycinamide formyltransferase 1: purN (Pla8534_35290).
* 5'-Phosphoribosyl-N-formylglycinamide <=> 2-(Formamido)-N1-(5'-phosphoribosyl)acetamidine. ATP + 5'-Phosphoribosyl-N-formylglycinamide + L-Glutamine + H2O <=> ADP + Orthophosphate + 2-(Formamido)-N1-(5'-phosphoribosyl)acetamidine + L-Glutamate (R04463, EC 6.3.5.3). Catalysed by phosphoribosylformylglycinamidine synthase subunit PurS: Pla8534_46350; phosphoribosylformylglycinamidine synthase subunit PurQ / glutaminase: purQ; phosphoribosylformylglycinamidine synthase subunit PurSL: purL (Pla8534_47910).
* 2-(Formamido)-N1-(5'-phosphoribosyl)acetamidine <=> Aminoimidazole ribotide. ATP + 2-(Formamido)-N1-(5'-phosphoribosyl)acetamidine <=> ADP + Orthophosphate + Aminoimidazole ribotide (R04208, EC 6.3.3.1). Catalysed by phosphoribosylformylglycinamidine cyclo-ligase: purM (Pla8534_12580).
* Aminoimidazole ribotide <=> 5-Carboxyamino-1-(5-phospho-D-ribosyl)imidazole. ATP + Aminoimidazole ribotide + HCO3- <=> ADP + Orthophosphate + 5-Carboxyamino-1-(5-phospho-D-ribosyl)imidazole (R07404, EC 6.3.4.18). Catalysed by 5-(carboxyamino)imidazole ribonucleotide synthase: purK (Pla8534_01100).
* 5-Carboxyamino-1-(5-phospho-D-ribosyl)imidazole <=> 1-(5-Phospho-D-ribosyl)-5-amino-4-imidazolecarboxylate (R07405, EC 5.4.99.18). Catalysed by 5-(carboxyamino)imidazole ribonucleotide mutase: purE_1 (Pla8534_01110), purE_2 (Pla8534_27260).
* 1-(5-Phospho-D-ribosyl)-5-amino-4-imidazolecarboxylate <=> 1-(5'-Phosphoribosyl)-5-amino-4-(N-succinocarboxamide)-imidazole. ATP + 1-(5-Phospho-D-ribosyl)-5-amino-4-imidazolecarboxylate + L-Aspartate <=> ADP + Orthophosphate + 1-(5'-Phosphoribosyl)-5-amino-4-(N-succinocarboxamide)-imidazole (R04591, EC 6.3.2.6). Catalysed by phosphoribosylaminoimidazole-succinocarboxamide synthase: purC (Pla8534_48630).
* 1-(5'-Phosphoribosyl)-5-amino-4-(N-succinocarboxamide)-imidazole <=> 1-(5'-Phosphoribosyl)-5-amino-4-imidazolecarboxamide. 1-(5'-Phosphoribosyl)-5-amino-4-(N-succinocarboxamide)-imidazole <=> Fumarate + 1-(5'-Phosphoribosyl)-5-amino-4-imidazolecarboxamide (R04559, EC 4.3.2.2). Catalysed by adenylosuccinate lyase: purB (Pla8534_59910).
* 1-(5'-Phosphoribosyl)-5-amino-4-imidazolecarboxamide <=> 1-(5'-Phosphoribosyl)-5-formamido-4-imidazolecarboxamide. 10-Formyltetrahydrofolate + 1-(5'-Phosphoribosyl)-5-amino-4-imidazolecarboxamide <=> Tetrahydrofolate + 1-(5'-Phosphoribosyl)-5-formamido-4-imidazolecarboxamide (R04560, EC 2.1.2.3). Catalysed by phosphoribosylaminoimidazolecarboxamide formyltransferase / IMP cyclohydrolase: purH.
* (2S,3S)-3-Hydroxy-2-methylbutanoyl-CoA <=> 2-Methylacetoacetyl-CoA. (2S,3S)-3-Hydroxy-2-methylbutanoyl-CoA + NAD+ <=> 2-Methylacetoacetyl-CoA + NADH + H+ (R04203, EC 1.1.1.35). Catalysed by 3-hydroxyacyl-CoA dehydrogenase / enoyl-CoA hydratase / 3-hydroxybutyryl-CoA epimerase / enoyl-CoA isomerase: fadB.
* (2S,3S)-3-Hydroxy-2-methylbutanoyl-CoA <=> 2-Methylbut-2-enoyl-CoA. (2S,3S)-3-Hydroxy-2-methylbutanoyl-CoA <=> 2-Methylbut-2-enoyl-CoA + H2O (R04204, EC 4.2.1.17). Catalysed by 3-hydroxyacyl-CoA dehydrogenase / enoyl-CoA hydratase / 3-hydroxybutyryl-CoA epimerase / enoyl-CoA isomerase: fadB.
* 2-Octaprenyl-6-methoxy-1,4-benzoquinone <=> 2-Octaprenyl-3-methyl-6-methoxy-1,4-benzoquinone. 2-Octaprenyl-6-methoxy-1,4-benzoquinone + S-Adenosyl-L-methionine <=> 2-Octaprenyl-3-methyl-6-methoxy-1,4-benzoquinone + S-Adenosyl-L-homocysteine (R04990). Catalysed by demethylmenaquinone methyltransferase / 2-methoxy-6-polyprenyl-1,4-benzoquinol methylase: ubiE_3.
* Diplopterol <=> Squalene. Squalene + H2O <=> Diplopterol (R07323, EC 4.2.1.129). Catalysed by squalene-hopene/tetraprenyl-beta-curcumene cyclase: Pla8534_14350, sqhC (Pla8534_20930), shc (Pla8534_22350).
* UDP-glucose <=> D-Glucose 1-phosphate. UTP + D-Glucose 1-phosphate <=> Diphosphate + UDP-glucose (R00289, EC 2.7.7.9). Catalysed by UTP--glucose-1-phosphate uridylyltransferase: gtaB (Pla8534_46740).
* D-Fructose <=> D-Fructose 6-phosphate. ATP + D-Fructose <=> ADP + D-Fructose 6-phosphate (R00760, EC 2.7.1.4). Catalysed by fructokinase: frlD (Pla8534_13790).
* Sucrose <=> D-Fructose. Sucrose + H2O <=> D-Fructose + D-Glucose (R00801, EC 3.2.1.20). Catalysed by alpha-glucosidase: malL (Pla8534_68350).
* (S)-3-Methyl-2-oxopentanoic acid + Enzyme N6-(lipoyl)lysine <=> [Dihydrolipoyllysine-residue (2-methylpropanoyl)transferase] S-(2-methylbutanoyl)dihydrolipoyllysine + CO2 (R04225, EC 1.2.4.4). Catalysed by 2-oxoisovalerate dehydrogenase E1 component: bfmBAB (Pla8534_41680).
* Prephytoene diphosphate <=> all-trans-Phytoene + Diphosphate (R07270, EC 2.5.1.32). Catalysed by 15-cis-phytoene synthase: crtB_2.
* Enzyme N6-(dihydrolipoyl)lysine + NAD+ <=> Enzyme N6-(lipoyl)lysine + NADH + H+ (R07618, EC 1.8.1.4). Catalysed by dihydrolipoyl dehydrogenase: lpdA.

Other genes on the map
* ppdK (Pla8534_23590): Pyruvate, phosphate dikinase [K01006; EC 2.7.9.1]
* Pla8534_60820: N-carbamoyl-D-amino acid hydrolase [K12251; EC 3.5.1.53]
* Pla8534_27560: Acyl-coenzyme A:6-aminopenicillanic acid acyl-transferase [K19200]
* Pla8534_35320: Acyl-coenzyme A:6-aminopenicillanic acid acyl-transferase [K19200]
* Pla8534_46080: hypothetical protein [K28013; EC 4.3.1.12]

Modules complete in this genome
* Lysine biosynthesis, DAP aminotransferase pathway, aspartate => lysine (M00527)
* Valine/isoleucine biosynthesis, pyruvate => valine / 2-oxobutanoate => isoleucine (M00019)
* Cysteine biosynthesis, serine => cysteine (M00021)
* Shikimate pathway, phosphoenolpyruvate + erythrose-4P => chorismate (M00022)
* Tryptophan biosynthesis, chorismate => tryptophan (M00023)
* Histidine biosynthesis, PRPP => histidine (M00026)
* Leucine biosynthesis, 2-oxoisovalerate => 2-oxoisocaproate (M00432)
* dTDP-L-Rha biosynthesis, Glc-1P => dTDP-L-Rha (M00793)
* Ornithine-ammonia cycle (M00978)
